Pathway: Metabolic pathways - Methylorubrum sp. GM97 (part 4 of 5)
KEGG pathway metq01100
Organism: Methylorubrum sp. GM97 (Prokaryotes > Bacteria > Alphaproteobacteria > Methylorubrum)
Projected from a reference pathway through KEGG orthologs, so not all of it need apply to this organism.
Only part of this genome's gene assignments is listed here.

Further reactions
5-Amino-6-(5'-phosphoribosylamino)uracil <=> 5-Amino-6-(5'-phospho-D-ribitylamino)uracil. 5-Amino-6-(5'-phospho-D-ribitylamino)uracil + NADP+ <=> 5-Amino-6-(5'-phosphoribosylamino)uracil + NADPH + H+ (R03458, EC 1.1.1.193). Catalysed by diaminohydroxyphosphoribosylaminopyrimidine deaminase / 5-amino-6-(5-phosphoribosylamino)uracil reductase: ribD.
5-Amino-6-(1-D-ribitylamino)uracil + L-3,4-Dihydroxybutan-2-one 4-phosphate <=> 6,7-Dimethyl-8-(D-ribityl)lumazine. 5-Amino-6-(1-D-ribitylamino)uracil + L-3,4-Dihydroxybutan-2-one 4-phosphate <=> 6,7-Dimethyl-8-(D-ribityl)lumazine + 2 H2O + Orthophosphate (R04457, EC 2.5.1.78). Catalysed by 6,7-dimethyl-8-ribityllumazine synthase: ribH1 (MSPGM_31240).
Demethylmenaquinol <=> Menaquinol. Demethylmenaquinol + S-Adenosyl-L-methionine <=> Menaquinol + S-Adenosyl-L-homocysteine (R09736, EC 2.1.1.163). Catalysed by demethylmenaquinone methyltransferase / 2-methoxy-6-polyprenyl-1,4-benzoquinol methylase: ubiE (MSPGM_39230).
4-Hydroxybenzoate + all-trans-Polyprenyl diphosphate <=> 4-Hydroxy-3-polyprenylbenzoate. all-trans-Polyprenyl diphosphate + 4-Hydroxybenzoate <=> 4-Hydroxy-3-polyprenylbenzoate + Diphosphate (R05000, EC 2.5.1.39). Catalysed by 4-hydroxybenzoate polyprenyltransferase: ubiA (MSPGM_07420).
2-Polyprenyl-6-hydroxyphenol <=> 2-Polyprenyl-6-methoxyphenol. 2-Polyprenyl-6-hydroxyphenol + S-Adenosyl-L-methionine <=> 2-Polyprenyl-6-methoxyphenol + S-Adenosyl-L-homocysteine (R08769, EC 2.1.1.222). Catalysed by 2-polyprenyl-6-hydroxyphenyl methylase / 3-demethylubiquinone-9 3-methyltransferase: ubiG (MSPGM_08070).
2-Methoxy-6-all-trans-polyprenyl-1,4-benzoquinol <=> 5-Methoxy-2-methyl-3-(all-trans-polyprenyl)benzene-1,4-diol. S-Adenosyl-L-methionine + 2-Methoxy-6-all-trans-polyprenyl-1,4-benzoquinol <=> S-Adenosyl-L-homocysteine + 5-Methoxy-2-methyl-3-(all-trans-polyprenyl)benzene-1,4-diol (R09737, EC 2.1.1.201). Catalysed by demethylmenaquinone methyltransferase / 2-methoxy-6-polyprenyl-1,4-benzoquinol methylase: ubiE.
3-Demethylubiquinol <=> Ubiquinol. S-Adenosyl-L-methionine + 3-Demethylubiquinol <=> S-Adenosyl-L-homocysteine + Ubiquinol (R12657, EC 2.1.1.64). Catalysed by 2-polyprenyl-6-hydroxyphenyl methylase / 3-demethylubiquinone-9 3-methyltransferase: ubiG.
5-Carboxy-2-pentenoyl-CoA <=> (3S)-3-Hydroxyadipyl-CoA. 5-Carboxy-2-pentenoyl-CoA + H2O <=> (3S)-3-Hydroxyadipyl-CoA (R06942, EC 4.2.1.17). Catalysed by 3-hydroxyacyl-CoA dehydrogenase / enoyl-CoA hydratase / 3-hydroxybutyryl-CoA epimerase: fadB_1.
(3S)-3-Hydroxyadipyl-CoA <=> 3-Oxoadipyl-CoA. (3S)-3-Hydroxyadipyl-CoA + NAD+ <=> 3-Oxoadipyl-CoA + NADH + H+ (R06941, EC 1.1.1.35). Catalysed by 3-hydroxyacyl-CoA dehydrogenase / enoyl-CoA hydratase / 3-hydroxybutyryl-CoA epimerase: fadB_1.
Coproporphyrin III <=> Fe-coproporphyrin III. Fe-coproporphyrin III + 2 H+ <=> Coproporphyrin III + Fe2+ (R11329, EC 4.99.1.9). Catalysed by protoporphyrin/coproporphyrin ferrochelatase: hemH.
(Z)-But-2-ene-1,2,3-tricarboxylate <=> (2S,3R)-3-Hydroxybutane-1,2,3-tricarboxylate. (2S,3R)-3-Hydroxybutane-1,2,3-tricarboxylate <=> (Z)-But-2-ene-1,2,3-tricarboxylate + H2O (R04425, EC 4.2.1.99). Catalysed by aconitate hydratase A / 2-methylisocitrate dehydratase: acnA.
L-Leucine <=> 4-Methyl-2-oxopentanoate. L-Leucine + 2-Oxoglutarate <=> 4-Methyl-2-oxopentanoate + L-Glutamate (R01090, EC 2.6.1.42). Catalysed by branched-chain amino acid aminotransferase: MSPGM_25360.
3-Methylbutanoyl-CoA <=> 3-Methylcrotonyl-CoA. 3-Methylbutanoyl-CoA + FAD <=> 3-Methylcrotonyl-CoA + FADH2 (R04095, EC 1.3.8.7). Catalysed by acyl-CoA dehydrogenase: acd_3.
Formylmethanofuran <=> 5-Formyl-5,6,7,8-tetrahydromethanopterin. Formylmethanofuran + 5,6,7,8-Tetrahydromethanopterin <=> Methanofuran + 5-Formyl-5,6,7,8-tetrahydromethanopterin (R03390, EC 2.3.1.101). Catalysed by formylmethanofuran--tetrahydromethanopterin N-formyltransferase: ffsA (MSPGM_18630).
5-Formyl-5,6,7,8-tetrahydromethanopterin <=> 5,10-Methenyltetrahydromethanopterin. 5,10-Methenyltetrahydromethanopterin + H2O <=> 5-Formyl-5,6,7,8-tetrahydromethanopterin + H+ (R03464, EC 3.5.4.27). Catalysed by methenyltetrahydromethanopterin cyclohydrolase: mch (MSPGM_18690).
Glycine <=> 5-Aminolevulinate. Succinyl-CoA + Glycine <=> 5-Aminolevulinate + CoA + CO2 (R00830, EC 2.3.1.37). Catalysed by 5-aminolevulinate synthase: hemA_1 (MSPGM_19700), hemA_2 (MSPGM_49280).
Sirohydrochlorin <=> Siroheme. Siroheme + 2 H+ <=> Fe2+ + Sirohydrochlorin (R02864, EC 4.99.1.4). Catalysed by uroporphyrin-III C-methyltransferase / precorrin-2 dehydrogenase / sirohydrochlorin ferrochelatase: cysG.
Anthraniloyl-CoA <=> 2-Methylquinolin-4-ol. Anthraniloyl-CoA + 2 Malonyl-CoA <=> 2-Methylquinolin-4-ol + 3 CO2 + 3 CoA (R12049, EC 2.3.1.-). Catalysed by acyl carrier protein: acpP_1 (MSPGM_04490), MSPGM_27610.
Indoleglycerol phosphate <=> Indole. Indoleglycerol phosphate <=> Indole + D-Glyceraldehyde 3-phosphate (R02340, EC 4.2.1.20). Catalysed by tryptophan synthase alpha chain: trpA.
5,10-Methylenetetrahydrofolate <=> 5-Methyltetrahydrofolate. 5-Methyltetrahydrofolate + NAD+ <=> 5,10-Methylenetetrahydrofolate + NADH + H+ (R07168, EC 1.5.1.54). Catalysed by methylenetetrahydrofolate reductase (NADH): metF (MSPGM_15320).
IMP <=> Inosine. IMP + H2O <=> Inosine + Orthophosphate (R01126, EC 3.1.3.5). Catalysed by 5'/3'-nucleotidase: surE.
AMP <=> Adenosine. AMP + H2O <=> Adenosine + Orthophosphate (R00183, EC 3.1.3.5). Catalysed by 5'/3'-nucleotidase: surE.
Inosine <=> Hypoxanthine. Inosine + Orthophosphate <=> Hypoxanthine + alpha-D-Ribose 1-phosphate (R01863, EC 2.4.2.1). Catalysed by purine-nucleoside phosphorylase: deoD.
Hypoxanthine <=> Xanthine. Hypoxanthine + NAD+ + H2O <=> Xanthine + NADH + H+ (R01768, EC 1.17.1.4). Catalysed by xanthine dehydrogenase YagR molybdenum-binding subunit: MSPGM_36520; xanthine dehydrogenase YagS FAD-binding subunit: MSPGM_06800.
Thiamin monophosphate <=> Thiamine. Thiamin monophosphate + H2O <=> Thiamine + Orthophosphate (R02135, EC 3.1.3.100). Catalysed by ribosome biogenesis GTPase / thiamine phosphate phosphatase: rsgA (MSPGM_08530).
8-Amino-7-oxononanoate <=> 7,8-Diaminononanoate. S-Adenosyl-L-methionine + 8-Amino-7-oxononanoate <=> S-Adenosyl-4-methylthio-2-oxobutanoate + 7,8-Diaminononanoate (R03231, EC 2.6.1.62). Catalysed by adenosylmethionine---8-amino-7-oxononanoate aminotransferase: MSPGM_06950.
Dethiobiotin <=> Biotin. Dethiobiotin + Sulfur donor + 2 S-Adenosyl-L-methionine + 2 e- + 2 H+ <=> Biotin + 2 L-Methionine + 2 5'-Deoxyadenosine (R01078, EC 2.8.1.6). Catalysed by biotin synthase: bioB (MSPGM_40020).
L-Threonine <=> 2-Oxobutanoate. L-Threonine <=> 2-Oxobutanoate + Ammonia (R00996, EC 4.3.1.19). Catalysed by threonine dehydratase: ilvA1 (MSPGM_29930).
7,8-Dihydroneopterin 3'-triphosphate <=> 6-Pyruvoyltetrahydropterin. 7,8-Dihydroneopterin 3'-triphosphate <=> 6-Pyruvoyltetrahydropterin + Triphosphate (R04286, EC 4.2.3.12). Catalysed by 6-pyruvoyltetrahydropterin/6-carboxytetrahydropterin synthase: MSPGM_10840.
3,4-Dehydrorhodopin <=> Anhydrorhodovibrin. 3,4-Dehydrorhodopin + S-Adenosyl-L-methionine <=> Anhydrorhodovibrin + S-Adenosyl-L-homocysteine (R07521, EC 2.1.1.210). Catalysed by demethylspheroidene O-methyltransferase: MSPGM_26830.
Hydroxyspirilloxanthin <=> Spirilloxanthin. Hydroxyspirilloxanthin + S-Adenosyl-L-methionine <=> Spirilloxanthin + S-Adenosyl-L-homocysteine (R07524, EC 2.1.1.210). Catalysed by demethylspheroidene O-methyltransferase: MSPGM_26830.
Ammonia <=> L-Glutamine. ATP + L-Glutamate + Ammonia <=> ADP + Orthophosphate + L-Glutamine (R00253, EC 6.3.1.2). Catalysed by glutamine synthetase: glnII (MSPGM_23580), glnA (MSPGM_23590), MSPGM_37140.
(2R)-3-Sulfolactate <=> 3-Sulfopyruvate. (2R)-3-Sulfolactate + NAD+ <=> 3-Sulfopyruvate + NADH + H+ (R07136, EC 1.1.1.37). Catalysed by malate dehydrogenase: mdh.
L-Tyrosine <=> 3-(4-Hydroxyphenyl)pyruvate. L-Tyrosine + 2-Oxoglutarate <=> 3-(4-Hydroxyphenyl)pyruvate + L-Glutamate (R00734, EC 2.6.1.1, 2.6.1.9). Catalysed by aspartate aminotransferase: aatA3; histidinol-phosphate aminotransferase: hisC.
O-Phospho-L-homoserine <=> L-Threonine. O-Phospho-L-homoserine + H2O <=> L-Threonine + Orthophosphate (R01466, EC 4.2.3.1). Catalysed by threonine synthase: thrC (MSPGM_32150).
Acetoacetate <=> (R)-3-Hydroxybutanoate. (R)-3-Hydroxybutanoate + NAD+ <=> Acetoacetate + NADH + H+ (R01361, EC 1.1.1.30). Catalysed by 3-hydroxybutyrate dehydrogenase: bdhA (MSPGM_48520).
GTP <=> (8S)-3',8-Cyclo-7,8-dihydroguanosine 5'-triphosphate. GTP + S-Adenosyl-L-methionine + Reduced acceptor <=> (8S)-3',8-Cyclo-7,8-dihydroguanosine 5'-triphosphate + 5'-Deoxyadenosine + L-Methionine + Acceptor (R09394, EC 4.1.99.22). Catalysed by GTP 3',8-cyclase: moaA (MSPGM_26010).
(8S)-3',8-Cyclo-7,8-dihydroguanosine 5'-triphosphate <=> Precursor Z. (8S)-3',8-Cyclo-7,8-dihydroguanosine 5'-triphosphate + H2O <=> Precursor Z + Diphosphate (R11372, EC 4.6.1.17). Catalysed by cyclic pyranopterin monophosphate synthase: moaC (MSPGM_47960).
N,N-Dimethylglycine <=> Sarcosine. N,N-Dimethylglycine + 2 Oxidized ferredoxin + H2O <=> Sarcosine + Formaldehyde + 2 Reduced ferredoxin + 2 H+ (R13028, EC 1.5.7.3). Catalysed by N,N-dimethylglycine/sarcosine dehydrogenase: dgcA (MSPGM_37340); N,N-dimethylglycine/sarcosine dehydrogenase ferredoxin subunit: dgcB (MSPGM_37330).
Sarcosine <=> Glycine. Sarcosine + H2O + Oxygen <=> Glycine + Formaldehyde + Hydrogen peroxide (R00610, EC 1.5.3.1). Catalysed by sarcosine oxidase, subunit delta: soxD (MSPGM_37250); sarcosine oxidase, subunit gamma: soxG (MSPGM_37270).
Sarcosine <=> Glycine. Sarcosine + Tetrahydrofolate + Oxygen <=> Glycine + 5,10-Methylenetetrahydrofolate + Hydrogen peroxide (R12967, EC 1.5.3.24). Catalysed by sarcosine oxidase, subunit delta: soxD; sarcosine oxidase, subunit gamma: soxG.
Sarcosine <=> Glycine. Sarcosine + 2 Oxidized ferredoxin + H2O <=> Glycine + Formaldehyde + 2 Reduced ferredoxin + 2 H+ (R13029, EC 1.5.7.3). Catalysed by N,N-dimethylglycine/sarcosine dehydrogenase: dgcA; N,N-dimethylglycine/sarcosine dehydrogenase ferredoxin subunit: dgcB.
L-Serine <=> Pyruvate. L-Serine <=> Pyruvate + Ammonia (R00220, EC 4.3.1.17, 4.3.1.19). Catalysed by L-serine dehydratase: sdaA (MSPGM_37280); threonine dehydratase: ilvA1.
1'-Hydroxy-1',2'-dihydro-beta,psi-caroten-4'-one <=> Thiothece-474. 1'-Hydroxy-1',2'-dihydro-beta,psi-caroten-4'-one + S-Adenosyl-L-methionine <=> Thiothece-474 + S-Adenosyl-L-homocysteine (R12753, EC 2.1.1.210). Catalysed by demethylspheroidene O-methyltransferase: MSPGM_26830.
Glycerone <=> Glycerone phosphate. ATP + Glycerone <=> ADP + Glycerone phosphate (R01011, EC 2.7.1.29). Catalysed by glycerone kinase: MSPGM_08780.
Sulfate <=> Adenylyl sulfate. ATP + Sulfate <=> Diphosphate + Adenylyl sulfate (R00529, EC 2.7.7.4). Catalysed by sulfate adenylyltransferase subunit 2: cysD_1 (MSPGM_22130).
3'-Phosphoadenylyl sulfate <=> Sulfite. Thioredoxin + 3'-Phosphoadenylyl sulfate <=> Thioredoxin disulfide + Sulfite + Adenosine 3',5'-bisphosphate (R02021, EC 1.8.4.8). Catalysed by phosphoadenosine phosphosulfate reductase: cysH (MSPGM_22140).
(R)-2-Methylmalate <=> 2-Methylmaleate. (R)-2-Methylmalate <=> 2-Methylmaleate + H2O (R03896, EC 4.2.1.35). Catalysed by 3-isopropylmalate/(R)-2-methylmalate dehydratase small subunit: leuD.
2-Methylmaleate <=> D-erythro-3-Methylmalate. 2-Methylmaleate + H2O <=> D-erythro-3-Methylmalate (R03898, EC 4.2.1.35). Catalysed by 3-isopropylmalate/(R)-2-methylmalate dehydratase small subunit: leuD.
D-erythro-3-Methylmalate <=> 2-Oxobutanoate. 2-Oxobutanoate + CO2 + NADH + H+ <=> D-erythro-3-Methylmalate + NAD+ (R00994, EC 1.1.1.85). Catalysed by 3-isopropylmalate dehydrogenase: leuB2.
(S)-1-Pyrroline-5-carboxylate <=> L-Proline. L-Proline + NAD+ <=> (S)-1-Pyrroline-5-carboxylate + NADH + H+ (R01248, EC 1.5.1.2). Catalysed by pyrroline-5-carboxylate reductase: proC.
3-(Methylthio)propanoyl-CoA <=> 3-(Methylthio)acryloyl-CoA. 3-(Methylthio)propanoyl-CoA + Acceptor <=> 3-(Methylthio)acryloyl-CoA + Reduced acceptor (R11130, EC 1.3.99.41). Catalysed by 3-(methylsulfanyl)propanoyl-CoA dehydrogenase: acd_2 (MSPGM_32060), mmgC (MSPGM_41050).
Prephenate <=> 3-(4-Hydroxyphenyl)pyruvate. Prephenate + NAD+ <=> 3-(4-Hydroxyphenyl)pyruvate + CO2 + NADH + H+ (R01728, EC 1.3.1.12). Catalysed by cyclohexadieny/prephenate dehydrogenase: tyrC (MSPGM_15240).
Succinate semialdehyde <=> Succinate. Succinate semialdehyde + NAD+ + H2O <=> Succinate + NADH + H+ (R00713, EC 1.2.1.16). Catalysed by succinate-semialdehyde dehydrogenase / glutarate-semialdehyde dehydrogenase: MSPGM_42080.
Succinate semialdehyde <=> Succinate. Succinate semialdehyde + NADP+ + H2O <=> Succinate + NADPH + H+ (R00714, EC 1.2.1.16, 1.2.1.79). Catalysed by succinate-semialdehyde dehydrogenase / glutarate-semialdehyde dehydrogenase: MSPGM_42080.
L-Arogenate <=> L-Tyrosine. L-Arogenate + NAD+ <=> L-Tyrosine + CO2 + NADH + H+ (R00732, EC 1.3.1.43). Catalysed by cyclohexadieny/prephenate dehydrogenase: tyrC.
L-Arogenate <=> L-Phenylalanine. L-Arogenate <=> L-Phenylalanine + H2O + CO2 (R00691, EC 4.2.1.51). Catalysed by prephenate dehydratase: pheA.
O-Acetyl-L-serine + Hydrogen sulfide <=> L-Cysteine. O-Acetyl-L-serine + Hydrogen sulfide <=> L-Cysteine + Acetate (R00897, EC 2.5.1.47). Catalysed by cysteine synthase: cysK1 (MSPGM_08210), cysK (MSPGM_13150).
L-Ornithine <=> Putrescine. L-Ornithine <=> Putrescine + CO2 (R00670, EC 4.1.1.17). Catalysed by ornithine decarboxylase: speF (MSPGM_20250).
N-Acylsphingosine <=> Glucosylceramide. UDP-glucose + N-Acylsphingosine <=> UDP + Glucosylceramide (R01497, EC 2.4.1.80). Catalysed by ceramide glucosyltransferase: MSPGM_34270.
Methanol <=> Formaldehyde. Methanol + 2 Ferricytochrome cL <=> Formaldehyde + 2 Ferrocytochrome cL + 2 H+ (R01146, EC 1.1.2.10, 1.1.2.7). Catalysed by methanol dehydrogenase (cytochrome c) subunit 1: moxF (MSPGM_41490); methanol dehydrogenase (cytochrome c) subunit 2: moxI (MSPGM_41460); lanthanide-dependent methanol dehydrogenase: xoxF (MSPGM_18470).
Hexadecanoic acid <=> Palmitoyl-CoA. ATP + Hexadecanoic acid + CoA <=> AMP + Palmitoyl-CoA + Diphosphate (R01280, EC 6.2.1.3). Catalysed by long-chain-fatty-acid---CoA ligase: MSPGM_17480, fadD_2 (MSPGM_36360).
Ubiquinone + NADH + H+ => Ubiquinol + NAD+. Ubiquinone + NADH + H+ + 4 H+ <=> Ubiquinol + NAD+ + 4 H+ (R11945, EC 7.1.1.2). Catalysed by NADH-quinone oxidoreductase subunit A: nuoA (MSPGM_09340); NADH-quinone oxidoreductase subunit B: nuoB (MSPGM_09330); NADH-quinone oxidoreductase subunit C: nuoC2 (MSPGM_09320); NADH-quinone oxidoreductase subunit D: nuoD (MSPGM_09310); NADH-quinone oxidoreductase subunit F: nuoF_1 (MSPGM_09290); NADH-quinone oxidoreductase subunit G: nuoG (MSPGM_09280); NADH-quinone oxidoreductase subunit H: nuoH2 (MSPGM_09270); NADH-quinone oxidoreductase subunit I: nuoI1 (MSPGM_09260); NADH-quinone oxidoreductase subunit J: nuoJ (MSPGM_09250); NADH-quinone oxidoreductase subunit K: nuoK1 (MSPGM_09240); NADH-quinone oxidoreductase subunit L: nuoL (MSPGM_09230); NADH-quinone oxidoreductase subunit M: MSPGM_09220; NADH-quinone oxidoreductase subunit N: nuoN (MSPGM_09210).
D-Ribose 5-phosphate <=> 5-Phospho-alpha-D-ribose 1-diphosphate. ATP + D-Ribose 5-phosphate <=> AMP + 5-Phospho-alpha-D-ribose 1-diphosphate (R01049, EC 2.7.6.1). Catalysed by ribose-phosphate pyrophosphokinase: prs (MSPGM_38630).
Thiosulfate <=> Sulfate. Thiosulfate + 5 H2O + 8 Ferricytochrome c <=> 2 Sulfate + 8 Ferrocytochrome c + 10 H+ (R10151). Catalysed by S-disulfanyl-L-cysteine oxidoreductase SoxD: MSPGM_33070.
2-Oxoadipate <=> Glutaryl-CoA. 2-Oxoadipate + CoA + NAD+ <=> Glutaryl-CoA + CO2 + NADH + H+ (R01933, EC 1.2.1.-). Catalysed by dihydrolipoyl dehydrogenase: lpdA, MSPGM_40800; 2-oxoglutarate dehydrogenase E2 component (dihydrolipoamide succinyltransferase): sucB.
Malonyl-[acyl-carrier protein] + Hexadecanoyl-[acp] <=> 3-Oxostearoyl-[acp]. Hexadecanoyl-[acp] + Malonyl-[acyl-carrier protein] <=> 3-Oxostearoyl-[acp] + Acyl-carrier protein + CO2 (R07762, EC 2.3.1.179, 2.3.1.41). Catalysed by 3-oxoacyl-[acyl-carrier-protein] synthase I: fabB; 3-oxoacyl-[acyl-carrier-protein] synthase II: fabF_1, MSPGM_46680, fabF_2.
3-Oxostearoyl-[acp] <=> (3R)-3-Hydroxyoctadecanoyl-[acyl-carrier protein]. 3-Oxostearoyl-[acp] + NADPH + H+ <=> (3R)-3-Hydroxyoctadecanoyl-[acyl-carrier protein] + NADP+ (R07763, EC 1.1.1.100). Catalysed by 3-oxoacyl-[acyl-carrier protein] reductase: MSPGM_02540, fabG.
(3R)-3-Hydroxyoctadecanoyl-[acyl-carrier protein] <=> (2E)-Octadecenoyl-[acp]. (3R)-3-Hydroxyoctadecanoyl-[acyl-carrier protein] <=> (2E)-Octadecenoyl-[acp] + H2O (R07764, EC 2.3.1.-, 4.2.1.-). Catalysed by 3-hydroxyacyl-[acyl-carrier-protein] dehydratase: fabZ.
CoA <=> Acyl-carrier protein. CoA + Apo-[acyl-carrier protein] <=> Adenosine 3',5'-bisphosphate + Acyl-carrier protein (R01625, EC 2.7.8.7). Catalysed by holo-[acyl-carrier protein] synthase: acpS (MSPGM_22520).
Acetoacetyl-CoA <=> Acetoacetate. Succinyl-CoA + Acetoacetate <=> Succinate + Acetoacetyl-CoA (R00410, EC 2.8.3.5). Catalysed by 3-oxoacid CoA-transferase subunit A: pcaI (MSPGM_28780); 3-oxoacid CoA-transferase subunit B: pcaJ (MSPGM_28790).
(S)-3-Hydroxybutanoyl-CoA <=> (R)-3-Hydroxybutanoyl-CoA (R03276, EC 5.1.2.3). Catalysed by 3-hydroxyacyl-CoA dehydrogenase / enoyl-CoA hydratase / 3-hydroxybutyryl-CoA epimerase: fadB_1.
Propanoyl-CoA <=> Propanoyl phosphate. Propanoyl-CoA + Orthophosphate <=> Propanoyl phosphate + CoA (R00921, EC 2.3.1.8). Catalysed by phosphate acetyltransferase: MSPGM_00730.
2,5-Dichloro-4-oxohex-2-enedioate <=> 2,5-Dichloro-carboxymethylenebut-2-en-4-olide. 2,5-Dichloro-carboxymethylenebut-2-en-4-olide + H2O <=> 2,5-Dichloro-4-oxohex-2-enedioate (R06835, EC 3.1.1.45). Catalysed by carboxymethylenebutenolidase: MSPGM_18420.
L-Glutamate <=> L-Glutamine. L-Glutamine + H2O <=> L-Glutamate + Ammonia (R00256, EC 3.5.1.2, 6.3.5.5). Catalysed by carbamoyl-phosphate synthase large subunit: carB; carbamoyl-phosphate synthase small subunit: carA; phosphoribosylformylglycinamidine synthase subunit PurQ / glutaminase: purQ.
L-Glutamate <=> D-Glutamate (R00260, EC 5.1.1.3). Catalysed by glutamate racemase: murI (MSPGM_31780).
2-Oxoglutarate <=> L-Glutamate. 2 L-Glutamate + NADP+ <=> L-Glutamine + 2-Oxoglutarate + NADPH + H+ (R00114, EC 1.4.1.13). Catalysed by glutamate synthase (NADPH) large chain: gltB_2; glutamate synthase (NADPH) small chain: gltD.
L-Glutamate <=> (S)-1-Pyrroline-5-carboxylate. (S)-1-Pyrroline-5-carboxylate + NAD+ + 2 H2O <=> L-Glutamate + NADH + H+ (R00707, EC 1.2.1.88). Catalysed by RHH-type transcriptional regulator, proline utilization regulon repressor / proline dehydrogenase / delta 1-pyrroline-5-carboxylate dehydrogenase: putA.
(4R)-4-Hydroxy-2-oxoglutarate <=> L-erythro-4-Hydroxyglutamate. L-erythro-4-Hydroxyglutamate + 2-Oxoglutarate <=> (4R)-4-Hydroxy-2-oxoglutarate + L-Glutamate (R05052, EC 2.6.1.1). Catalysed by aspartate aminotransferase: aatA3.
L-erythro-4-Hydroxyglutamate <=> L-1-Pyrroline-3-hydroxy-5-carboxylate. L-1-Pyrroline-3-hydroxy-5-carboxylate + NAD+ + 2 H2O <=> L-erythro-4-Hydroxyglutamate + NADH + H+ (R04444, EC 1.2.1.88). Catalysed by RHH-type transcriptional regulator, proline utilization regulon repressor / proline dehydrogenase / delta 1-pyrroline-5-carboxylate dehydrogenase: putA.
L-erythro-4-Hydroxyglutamate <=> L-1-Pyrroline-3-hydroxy-5-carboxylate. L-1-Pyrroline-3-hydroxy-5-carboxylate + NADP+ + 2 H2O <=> L-erythro-4-Hydroxyglutamate + NADPH + H+ (R04445, EC 1.2.1.88). Catalysed by RHH-type transcriptional regulator, proline utilization regulon repressor / proline dehydrogenase / delta 1-pyrroline-5-carboxylate dehydrogenase: putA.
L-erythro-4-Hydroxyglutamate <=> L-4-Hydroxyglutamate semialdehyde. L-erythro-4-Hydroxyglutamate + NADH + H+ <=> L-4-Hydroxyglutamate semialdehyde + NAD+ + H2O (R05051, EC 1.2.1.88). Catalysed by RHH-type transcriptional regulator, proline utilization regulon repressor / proline dehydrogenase / delta 1-pyrroline-5-carboxylate dehydrogenase: putA.
Glyoxylate <=> Glycolate. Glycolate + Acceptor <=> Glyoxylate + Reduced acceptor (R00476, EC 1.1.99.14). Catalysed by glycolate dehydrogenase FAD-binding subunit: glcE2; glycolate dehydrogenase iron-sulfur subunit: glcF.
Pyridoxine <=> Pyridoxine phosphate. ATP + Pyridoxine <=> ADP + Pyridoxine phosphate (R01909, EC 2.7.1.35). Catalysed by pyridoxine kinase: pdxY (MSPGM_26210).
Acetaldehyde <=> Acetate. Acetaldehyde + NADP+ + H2O <=> Acetate + NADPH + H+ (R00711, EC 1.2.1.-). Catalysed by aldehyde dehydrogenase: MSPGM_33930.
Acetyl phosphate <=> Acetate. Acetyl phosphate + H2O <=> Acetate + Orthophosphate (R00317, EC 3.6.1.7). Catalysed by acylphosphatase: acyP (MSPGM_29600).
Pyruvate <=> Acetyl-CoA. Pyruvate + CoA + NAD+ <=> Acetyl-CoA + CO2 + NADH + H+ (R00209, EC 1.2.1.104). Catalysed by pyruvate dehydrogenase E1 component subunit alpha: pdhA (MSPGM_27420); pyruvate dehydrogenase E1 component subunit beta: pdhB3 (MSPGM_27430); dihydrolipoyl dehydrogenase: lpdA, MSPGM_40800; pyruvate dehydrogenase E2 component (dihydrolipoyllysine-residue acetyltransferase): MSPGM_27450.
Pyruvate <=> (R)-Lactate. (R)-Lactate + NAD+ <=> Pyruvate + NADH + H+ (R00704, EC 1.1.1.28). Catalysed by D-lactate dehydrogenase: ldhA (MSPGM_00560).
Pyruvate <=> L-Cysteine. L-Cysteine + H2O <=> Hydrogen sulfide + Pyruvate + Ammonia (R00782, EC 4.4.1.13). Catalysed by cysteine-S-conjugate beta-lyase: metC.
L-Cystine <=> Thiocysteine. L-Cystine + H2O <=> Pyruvate + Ammonia + Thiocysteine (R02408, EC 4.4.1.13). Catalysed by cysteine-S-conjugate beta-lyase: metC.
L-Cysteate <=> 3-Sulfopyruvate. L-Cysteate + 2-Oxoglutarate <=> 3-Sulfopyruvate + L-Glutamate (R02433, EC 2.6.1.1). Catalysed by aspartate aminotransferase: aatA3.
Pyruvate <=> Mercaptopyruvate. Mercaptopyruvate + Thioredoxin <=> Hydrogen sulfide + Pyruvate + Thioredoxin disulfide (R03105, EC 2.8.1.2). Catalysed by thiosulfate/3-mercaptopyruvate sulfurtransferase: SseA (MSPGM_25170).
Pyruvate <=> Acetate. Pyruvate + Ubiquinone + H2O <=> Acetate + Ubiquinol + CO2 (R03145, EC 1.2.5.1). Catalysed by pyruvate dehydrogenase (quinone): poxB (MSPGM_14930).
3-Sulfinylpyruvate <=> 3-Sulfino-L-alanine. 3-Sulfino-L-alanine + 2-Oxoglutarate <=> 3-Sulfinylpyruvate + L-Glutamate (R02619, EC 2.6.1.1). Catalysed by aspartate aminotransferase: aatA3.
L-Cysteine + [Enzyme]-cysteine <=> [Enzyme]-S-sulfanylcysteine. [Enzyme]-cysteine + L-Cysteine <=> [Enzyme]-S-sulfanylcysteine + L-Alanine (R07460, EC 2.8.1.7). Catalysed by cysteine desulfurase: nifS_1 (MSPGM_39700).
Mercaptopyruvate <=> L-Cysteine. L-Cysteine + 2-Oxoglutarate <=> Mercaptopyruvate + Glutamate (R00896, EC 2.6.1.1). Catalysed by aspartate aminotransferase: aatA3.
Phosphoenolpyruvate <=> Pyruvate. Nucleoside triphosphate + Pyruvate <=> NDP + Phosphoenolpyruvate (R02320, EC 2.7.1.40). Catalysed by pyruvate kinase: pykA.
Oxaloacetate <=> L-Aspartate. L-Aspartate + H2O + Oxygen <=> Oxaloacetate + Ammonia + Hydrogen peroxide (R00357, EC 1.4.3.16). Catalysed by L-aspartate oxidase: nadB.
2-Oxoglutarate <=> Succinyl-CoA. 2-Oxoglutarate + CoA + NAD+ <=> Succinyl-CoA + CO2 + NADH + H+ (R08549, EC 1.2.1.105). Catalysed by 2-oxoglutarate dehydrogenase E1 component: sucA; dihydrolipoyl dehydrogenase: lpdA, MSPGM_40800; 2-oxoglutarate dehydrogenase E2 component (dihydrolipoamide succinyltransferase): sucB.
D-Glutamate <=> D-Glutamine. D-Glutamine + H2O <=> D-Glutamate + Ammonia (R01579, EC 3.5.1.2). Catalysed by phosphoribosylformylglycinamidine synthase subunit PurQ / glutaminase: purQ.
2-Methylpropanoyl-CoA <=> 2-Methylprop-2-enoyl-CoA. 2-Methylpropanoyl-CoA + Acceptor <=> 2-Methylprop-2-enoyl-CoA + Reduced acceptor (R02661, EC 1.3.8.7). Catalysed by acyl-CoA dehydrogenase: acd_3.
2-Methylprop-2-enoyl-CoA <=> (S)-3-Hydroxyisobutyryl-CoA. 2-Methylprop-2-enoyl-CoA + H2O <=> (S)-3-Hydroxyisobutyryl-CoA (R04224, EC 4.2.1.17). Catalysed by 3-hydroxyacyl-CoA dehydrogenase / enoyl-CoA hydratase / 3-hydroxybutyryl-CoA epimerase: fadB_1.
Mandelonitrile <=> Prunasin. Prunasin + H2O <=> Mandelonitrile + D-Glucose (R02558, EC 3.2.1.21). Catalysed by beta-glucosidase: MSPGM_24600.
Prunasin <=> Amygdalin. Prunasin + D-Glucose <=> Amygdalin + H2O (R02985, EC 3.2.1.21). Catalysed by beta-glucosidase: MSPGM_24600.
Quercetin <=> Isoquercitrin. Isoquercitrin + H2O <=> Quercetin + beta-D-Glucose (R13065, EC 3.2.1.21). Catalysed by beta-glucosidase: MSPGM_24600.
Itaconate <=> Itaconyl-CoA. ATP + Itaconate + CoA <=> ADP + Orthophosphate + Itaconyl-CoA (R02404, EC 6.2.1.5). Catalysed by succinyl-CoA synthetase alpha subunit: sucD; succinyl-CoA synthetase beta subunit: sucC_1.
Guanosine 3'-diphosphate 5'-triphosphate <=> Guanosine 3',5'-bis(diphosphate). Guanosine 3'-diphosphate 5'-triphosphate + H2O <=> Guanosine 3',5'-bis(diphosphate) + Orthophosphate (R03409, EC 3.6.1.11, 3.6.1.40). Catalysed by exopolyphosphatase / guanosine-5'-triphosphate,3'-diphosphate pyrophosphatase: MSPGM_20470, MSPGM_34030.
GDP <=> GTP. GTP + Pyruvate <=> GDP + Phosphoenolpyruvate (R00430, EC 2.7.1.40). Catalysed by pyruvate kinase: pykA.
GTP <=> 3',5'-Cyclic GMP. GTP <=> 3',5'-Cyclic GMP + Diphosphate (R00434, EC 4.6.1.1). Catalysed by adenylate cyclase: cya_1 (MSPGM_00510).
Xanthosine 5'-phosphate <=> Xanthosine. Xanthosine 5'-phosphate + H2O <=> Xanthosine + Orthophosphate (R02719, EC 3.1.3.5). Catalysed by 5'/3'-nucleotidase: surE.
Xanthosine <=> Xanthine. Xanthosine + Orthophosphate <=> Xanthine + alpha-D-Ribose 1-phosphate (R02297, EC 2.4.2.1). Catalysed by purine-nucleoside phosphorylase: deoD.
dGTP <=> Deoxyguanosine. dGTP + H2O <=> Deoxyguanosine + Triphosphate (R01856, EC 3.1.5.1). Catalysed by dGTPase: MSPGM_33620.
Deoxyguanosine <=> dGMP. dGMP + H2O <=> Deoxyguanosine + Orthophosphate (R01968, EC 3.1.3.5, 3.1.3.89). Catalysed by 5'/3'-nucleotidase: surE; 5'-nucleotidase: MSPGM_43110.
Deoxyguanosine <=> Guanine. Deoxyguanosine + Orthophosphate <=> Guanine + 2-Deoxy-D-ribose 1-phosphate (R01969, EC 2.4.2.1). Catalysed by purine-nucleoside phosphorylase: deoD.
Dihydrofolate <=> Folate. Dihydrofolate + NAD+ <=> Folate + NADH + H+ (R02235, EC 1.5.1.3). Catalysed by dihydrofolate reductase: folA.
Folate <=> Tetrahydrofolate. Tetrahydrofolate + 2 NAD+ <=> Folate + 2 NADH + 2 H+ (R00937, EC 1.5.1.3). Catalysed by dihydrofolate reductase: folA.
Tetrahydrofolate <=> 5,10-Methenyltetrahydrofolate. 5'-Phosphoribosylglycinamide + 5,10-Methenyltetrahydrofolate + H2O <=> 5'-Phosphoribosyl-N-formylglycinamide + Tetrahydrofolate (R04326, EC 2.1.2.2). Catalysed by phosphoribosylglycinamide formyltransferase 1: purN.
Folate <=> Tetrahydrofolate. Tetrahydrofolate + 2 NADP+ <=> Folate + 2 NADPH + 2 H+ (R00940, EC 1.5.1.3). Catalysed by dihydrofolate reductase: folA.
Dihydrofolate <=> Folate. Dihydrofolate + NADP+ <=> Folate + NADPH + H+ (R02236, EC 1.5.1.3). Catalysed by dihydrofolate reductase: folA.
Thiosulfate <=> Sulfite. Thiosulfate + Cyanide ion <=> Sulfite + Thiocyanate (R01931, EC 2.8.1.1). Catalysed by thiosulfate/3-mercaptopyruvate sulfurtransferase: SseA.
AMP <=> Adenine. AMP + H2O <=> Adenine + D-Ribose 5-phosphate (R00182, EC 3.2.2.4). Catalysed by AMP nucleosidase: amn (MSPGM_06040).
Adenosine <=> Adenine. Adenosine + Orthophosphate <=> Adenine + alpha-D-Ribose 1-phosphate (R01561, EC 2.4.2.1). Catalysed by purine-nucleoside phosphorylase: deoD.
AMP <=> Adenine. AMP + Diphosphate <=> Adenine + 5-Phospho-alpha-D-ribose 1-diphosphate (R00190, EC 2.4.2.7). Catalysed by adenine phosphoribosyltransferase: apt (MSPGM_04950).
ATP <=> 3',5'-Cyclic AMP. ATP <=> 3',5'-Cyclic AMP + Diphosphate (R00089, EC 4.6.1.1). Catalysed by adenylate cyclase: cya_1.
dATP <=> dADP. dATP + Pyruvate <=> dADP + Phosphoenolpyruvate (R01138, EC 2.7.1.40). Catalysed by pyruvate kinase: pykA.
dADP <=> dAMP. ATP + dAMP <=> ADP + dADP (R01547, EC 2.7.4.3). Catalysed by adenylate kinase: adk.
dAMP <=> Deoxyadenosine. dAMP + H2O <=> Deoxyadenosine + Orthophosphate (R02088, EC 3.1.3.5, 3.1.3.89). Catalysed by 5'/3'-nucleotidase: surE; 5'-nucleotidase: MSPGM_43110.
Deoxyadenosine <=> Adenine. Deoxyadenosine + Orthophosphate <=> Adenine + 2-Deoxy-D-ribose 1-phosphate (R02557, EC 2.4.2.1). Catalysed by purine-nucleoside phosphorylase: deoD.
Methanesulfonic acid <=> Sulfite. Methanesulfonic acid + Reduced FMN + Oxygen <=> FMN + Sulfite + H2O + Formaldehyde (R10206, EC 1.14.14.34, 1.14.14.5). Catalysed by FMN reductase: MSPGM_33730.
Phytyl diphosphate <=> Geranylgeranyl diphosphate. Geranylgeranyl diphosphate + 3 H+ + 3 NADPH <=> Phytyl diphosphate + 3 NADP+ (R02063, EC 1.3.1.83). Catalysed by geranylgeranyl diphosphate/geranylgeranyl-bacteriochlorophyllide a reductase: bchP (MSPGM_49470).
1-(5'-Phosphoribosyl)-5-amino-4-imidazolecarboxamide <=> 5-Amino-4-imidazolecarboxyamide. 1-(5'-Phosphoribosyl)-5-amino-4-imidazolecarboxamide + Diphosphate <=> 5-Amino-4-imidazolecarboxyamide + 5-Phospho-alpha-D-ribose 1-diphosphate (R04378, EC 2.4.2.7). Catalysed by adenine phosphoribosyltransferase: apt.
Hypoxanthine <=> Adenine. Adenine + H2O <=> Hypoxanthine + Ammonia (R01244, EC 3.5.4.2). Catalysed by adenine deaminase: ade1 (MSPGM_34010).
Hypoxanthine <=> Deoxyinosine. Deoxyinosine + Orthophosphate <=> Hypoxanthine + 2-Deoxy-D-ribose 1-phosphate (R02748, EC 2.4.2.1). Catalysed by purine-nucleoside phosphorylase: deoD.
Chloroxanthin <=> 3,4-Dihydrospheroidene. Chloroxanthin + S-Adenosyl-L-methionine <=> 3,4-Dihydrospheroidene + S-Adenosyl-L-homocysteine (R07533, EC 2.1.1.210). Catalysed by demethylspheroidene O-methyltransferase: MSPGM_26830.
Demethylspheroidene <=> Spheroidene. Demethylspheroidene + S-Adenosyl-L-methionine <=> Spheroidene + S-Adenosyl-L-homocysteine (R07535, EC 2.1.1.210). Catalysed by demethylspheroidene O-methyltransferase: MSPGM_26830.
Dimethylallyl diphosphate <=> tRNA containing 6-isopentenyladenosine. Dimethylallyl diphosphate + tRNA adenine <=> Diphosphate + tRNA containing 6-isopentenyladenosine (R01122, EC 2.5.1.75). Catalysed by tRNA dimethylallyltransferase: miaA (MSPGM_26050).
beta-D-Glucose <=> beta-D-Glucose 6-phosphate. ATP + beta-D-Glucose <=> ADP + beta-D-Glucose 6-phosphate (R01600, EC 2.7.1.2). Catalysed by glucokinase: glk.
CMP <=> Cytidine. CMP + H2O <=> Cytidine + Orthophosphate (R00511, EC 3.1.3.5). Catalysed by 5'/3'-nucleotidase: surE.
Cytidine <=> Uridine. Cytidine + H2O <=> Uridine + Ammonia (R01878, EC 3.5.4.5). Catalysed by cytidine deaminase: cdd (MSPGM_29260).
CDP <=> CMP. ATP + CMP <=> ADP + CDP (R00512, EC 2.7.4.25). Catalysed by CMP/dCMP kinase: cmk (MSPGM_21090).
dUDP <=> dUMP. ATP + dUMP <=> ADP + dUDP (R02098, EC 2.7.4.9). Catalysed by dTMP kinase: tmk.
L-Serine <=> Dehydroalanine. L-Serine <=> Dehydroalanine + H2O (R00590, EC 4.3.1.17). Catalysed by L-serine dehydratase: sdaA.
Chitobiose <=> N-Acetyl-D-glucosamine. Chitobiose + H2O <=> 2 N-Acetyl-D-glucosamine (R00022, EC 3.2.1.52). Catalysed by beta-N-acetylhexosaminidase: MSPGM_33670.
Uroporphyrinogen I <=> Coproporphyrinogen I. Uroporphyrinogen I <=> Coproporphyrinogen I + 4 CO2 (R04972, EC 4.1.1.37). Catalysed by uroporphyrinogen decarboxylase: hemE.
Protoporphyrin <=> Magnesium protoporphyrin. ATP + Protoporphyrin + Magnesium cation + H2O <=> ADP + Orthophosphate + Magnesium protoporphyrin + 2 H+ (R03877, EC 6.6.1.1). Catalysed by magnesium chelatase subunit H: bchH (MSPGM_49390).
Magnesium protoporphyrin <=> Magnesium protoporphyrin monomethyl ester. S-Adenosyl-L-methionine + Magnesium protoporphyrin <=> S-Adenosyl-L-homocysteine + Magnesium protoporphyrin monomethyl ester (R04237, EC 2.1.1.11). Catalysed by magnesium-protoporphyrin O-methyltransferase: MSPGM_49370.
Links NADPH + Magnesium protoporphyrin monomethyl ester and NADP+ + Divinylprotochlorophyllide. Magnesium protoporphyrin monomethyl ester + 3 NADPH + 3 H+ + 3 Oxygen <=> Divinylprotochlorophyllide + 3 NADP+ + 5 H2O (R10068, EC 1.14.13.81). Catalysed by magnesium-protoporphyrin IX monomethyl ester (oxidative) cyclase: acsF (MSPGM_49310).
Protochlorophyllide <=> Chlorophyllide. Chlorophyllide + Oxidized ferredoxin + 2 ADP + 2 Orthophosphate <=> Protochlorophyllide + Reduced ferredoxin + 2 ATP + 2 H2O (R06282, EC 1.3.7.7). Catalysed by light-independent protochlorophyllide reductase subunit L: bchL (MSPGM_49380); light-independent protochlorophyllide reductase subunit N: bchN (MSPGM_49410); light-independent protochlorophyllide reductase subunit B: bchB (MSPGM_49400).
